One subsystem of ModelinRefCondition_lipidX_c (bgoli/cbmpy-dev), a genome-scale metabolic model of an organism or community that the file does not name: 3 reactions.
The model file names no subsystems; reactions are grouped by the subsystem or pathway that their identifiers have in BiGG, VMH, KEGG or MetaCyc, so a group may be only a fragment of its pathway.

1. GDP-L-fucose synthase, EC 1.1.1.271
   H+ + NADPH + GDP-4-dehydro-6-deoxy-D-mannose -> NADP+ + GDP-L-fucose  (cytosol)

2. D-Fructose 1-phosphate D-glyceraldehyde-3-phosphate-lyase, EC 4.1.2.13
   D-Fructose 1-phosphate <-> D-Glyceraldehyde + Dihydroxyacetone phosphate  (cytosol)

3. mannose-1-phosphate guanylyltransferase, EC 2.7.7.13
   H+ + GTP + D-Mannose 1-phosphate -> Diphosphate + GDP-D-mannose  (cytosol)

Subsystem: Fructose and mannose metabolism